One subsystem of SRR9220540.asm1 (Gibbons-Lab/2021_microbiome_course_data), a genome-scale metabolic model of an organism or community that the file does not name: 7 reactions and 8 genes.
The model file names no subsystems; reactions are grouped by the subsystem or pathway that their identifiers have in BiGG, VMH, KEGG or MetaCyc, so a group may be only a fragment of its pathway.

reaction | equation | compartment | EC | gene rule | PMID
Adenylate kinase (d form) | DAMP + DATP <-> 2 DADP | cytosol | - | k141_1628_5 or k141_2012_6 | -
3'-Phospho-5'-adenylyl sulfate 3'-phosphohydrolase | H2O + 3'-Phosphoadenylyl sulfate -> Adenosine 5'-phosphosulfate + Phosphate | cytosol | 3.1.3.7 | k141_71_19 | -
Adenylate kinase | CMP + CTP <-> 2 CDP | cytosol | - | k141_2012_6 | -
Adenylate kinase | CTP + DCMP <-> CDP + DCDP | cytosol | - | k141_2012_6 | -
Nucleoside-diphosphatase (dUDP) | DUDP + H2O -> DUMP + H+ + Phosphate | cytosol | 3.6.1.23 | k141_2276_27 | -
Nucleoside-diphosphate kinase (ATP dIDP) | ATP + DIDP; 2'-deoxyinosine-5'-diphosphate(3-) <-> ADP + DITP(4-) | cytosol | 2.7.4.6 | k141_1134_64 | -
Sulfate adenylyltransferase | ATP + H+ + Sulfate -> Adenosine 5'-phosphosulfate + Diphosphate | cytosol | 2.7.7.4 | k141_444_96 or (k141_444_97 and k141_444_98) | -

Genes: k141_1628_5, k141_2012_6, k141_71_19, k141_2276_27, k141_1134_64, k141_444_96, k141_444_97, k141_444_98

Subsystem: Nucleotides